Glycerophospholipid metabolism in Scardovia inopinata JCM 12537
Subsystem of KBase model GCF_001042695.1, a genome-scale metabolic model of Scardovia inopinata JCM 12537. It holds 70 reactions and 8 genes.
The model file names no subsystems; reactions are grouped by the subsystem or pathway that their identifiers have in BiGG, VMH, KEGG or MetaCyc, so a group may be only a fragment of its pathway.

1. Lysophospholipase L1 (2-acylglycerophosphoethanolamine, n-C16:1) (periplasm) (rxn08807_c0), EC 3.1.1.5
   H2O + 1-Acyl-sn-glycero-3-phosphoethanolamine hexadec-9-enoyl <=> H+ + Glycerophosphoethanolamine + hexadecenoate  (cytosol)
   Genes: SCIP_RS07155

2. Lysophospholipase L2 (2-acylglycerophosphoethanolamine, n-C12:0) (rxn08838_c0), EC 3.1.1.5
   H2O + 2-Acyl-sn-glycero-3-phosphoethanolamine dodecanoyl <=> H+ + Glycerophosphoethanolamine + ddca  (cytosol)
   Genes: SCIP_RS07155

3. Lysophospholipase L1 (2-acylglycerophosphoethanolamine, n-C18:1) (periplasm) (rxn08809_c0), EC 3.1.1.5
   H2O + L-2-Lysophosphatidylethanolamine <=> H+ + Glycerophosphoethanolamine + octadecenoate  (cytosol)
   Genes: SCIP_RS07155

4. Lysophospholipase L2 (2-acylglycerophosphoethanolamine, n-C16:0) (rxn08841_c0), EC 3.1.1.5
   H2O + 2-Acyl-sn-glycero-3-phosphoethanolamine (n-C16:0) <=> H+ + Palmitate + Glycerophosphoethanolamine  (cytosol)
   Genes: SCIP_RS07155

5. Lysophospholipase L1 (2-acylglycerophosphotidate, n-C16:0) (periplasm) (rxn08799_c0), EC 3.1.1.5
   H2O + 1-hexadecanoyl-sn-glycerol 3-phosphate <=> 2 H+ + Glycerol-3-phosphate + Palmitate  (cytosol)
   Genes: SCIP_RS07155

6. Lysophospholipase L2 (2-acylglycerophosphotidate, n-C12:0) (rxn08817_c0), EC 3.1.1.5
   H2O + 2-dodecanoyl-sn-glycerol 3-phosphate <=> 2 H+ + Glycerol-3-phosphate + ddca  (cytosol)
   Genes: SCIP_RS07155

7. Lysophospholipase L1 (2-acylglycerophosphotidate, n-C12:0) (periplasm) (rxn08796_c0), EC 3.1.1.5
   H2O + 1-dodecanoyl-sn-glycerol 3-phosphate <=> H+ + Glycerol-3-phosphate + ddca  (cytosol)
   Genes: SCIP_RS07155

8. Lysophospholipase L2 (2-acylglycerophosphotidate, n-C18:1) (rxn08823_c0), EC 3.1.1.5
   H2O + 2-octadec-11-enoyl-sn-glycerol 3-phosphate <=> 2 H+ + Glycerol-3-phosphate + octadecenoate  (cytosol)
   Genes: SCIP_RS07155

9. Lysophospholipase L1 (2-acylglycerophosphotidate, n-C18:1) (periplasm) (rxn08802_c0), EC 3.1.1.5
   H2O + 1-octadec-11-enoyl-sn-glycerol 3-phosphate <=> 2 H+ + Glycerol-3-phosphate + octadecenoate  (cytosol)
   Genes: SCIP_RS07155

10. sn-Glycerol-3-phosphate:NADP+ 2-oxidoreductase (rxn00612_c0), EC 1.1.1.94
   NADP + Glycerol-3-phosphate <=> NADPH + H+ + Glycerone-phosphate  (cytosol)
   Genes: SCIP_RS05860

11. sn-Glycerol-3-phosphate:NAD+ 2-oxidoreductase (rxn00611_c0), EC 1.1.1.8, 1.1.1.94
   NAD + Glycerol-3-phosphate <=> NADH + H+ + Glycerone-phosphate  (cytosol)
   Genes: SCIP_RS05860

12. Phosphatidylglycerol synthase (n-C16:0) (rxn09111_c0), EC 2.7.8.5
   Glycerol-3-phosphate + CDP-1,2-dihexadecanoylglycerol <=> CMP + Phosphatidylglycerophosphate dihexadecanoyl  (cytosol)
   Genes: SCIP_RS03660 and SCIP_RS04000 and SCIP_RS03435

13. Phosphatidylglycerol synthase (n-C18:1) (rxn09114_c0), EC 2.7.8.5
   Glycerol-3-phosphate + CDP-1,2-dioctadec-11-enoylglycerol <=> CMP + Phosphatidylglycerophosphate dioctadec-11-enoyl  (cytosol)
   Genes: SCIP_RS03660 and SCIP_RS04000 and SCIP_RS03435

14. Lysophospholipase L2 (2-acylglycerophosphotidate, n-C18:0) (rxn08822_c0), EC 3.1.1.5
   H2O + 2-octadecanoyl-sn-glycerol 3-phosphate <=> 2 H+ + Glycerol-3-phosphate + ocdca  (cytosol)
   Genes: SCIP_RS07155

15. Lysophospholipase L1 (2-acylglycerophosphotidate, n-C18:0) (periplasm) (rxn08801_c0), EC 3.1.1.5
   H2O + 1-octadecanoyl-sn-glycerol 3-phosphate <=> H+ + Glycerol-3-phosphate + ocdca  (cytosol)
   Genes: SCIP_RS07155

16. Lysophospholipase L2 (2-acylglycerophosphotidate, n-C16:1) (rxn08821_c0), EC 3.1.1.5
   H2O + 2-hexadec-9-enoyl-sn-glycerol 3-phosphate <=> 2 H+ + Glycerol-3-phosphate + hexadecenoate  (cytosol)
   Genes: SCIP_RS07155

17. Phosphatidylglycerol synthase (n-C18:0) (rxn09113_c0), EC 2.7.8.5
   Glycerol-3-phosphate + CDP-1,2-dioctadecanoylglycerol <=> CMP + Phosphatidylglycerophosphate dioctadecanoyl  (cytosol)
   Genes: SCIP_RS03660 and SCIP_RS04000 and SCIP_RS03435

18. phosphatidylglycerol phosphate phosphatase (n-C18:0) (rxn09106_c0), EC 3.1.3.27
   H2O + Phosphatidylglycerophosphate dioctadecanoyl => Phosphate + H+ + Phosphatidylglycerol dioctadecanoyl  (cytosol)

19. Lysophospholipase L2 (2-acylglycerophosphotidate, n-C16:0) (rxn08820_c0), EC 3.1.1.5
   H2O + 2-hexadecanoyl-sn-glycerol 3-phosphate <=> 2 H+ + Glycerol-3-phosphate + Palmitate  (cytosol)
   Genes: SCIP_RS07155

20. Phosphatidylglycerol synthase (n-C14:1) (rxn09110_c0), EC 2.7.8.5
   Glycerol-3-phosphate + CDP-1,2-ditetradec-7-enoylglycerol <=> CMP + Phosphatidylglycerophosphate ditetradec-7-enoyl  (cytosol)
   Genes: SCIP_RS03660 and SCIP_RS04000 and SCIP_RS03435

21. Lysophospholipase L2 (2-acylglycerophosphotidate, n-C14:0) (rxn08818_c0), EC 3.1.1.5
   H2O + 2-tetradecanoyl-sn-glycerol 3-phosphate <=> 2 H+ + Glycerol-3-phosphate + Myristic acid  (cytosol)
   Genes: SCIP_RS07155

22. Phosphatidylglycerol synthase (n-C14:0) (rxn09109_c0), EC 2.7.8.5
   Glycerol-3-phosphate + CDP-1,2-ditetradecanoylglycerol <=> CMP + Phosphatidylglycerophosphate ditetradecanoyl  (cytosol)
   Genes: SCIP_RS03660 and SCIP_RS03435 and SCIP_RS04000

23. Lysophospholipase L1 (2-acylglycerophosphotidate, n-C16:1) (periplasm) (rxn08800_c0), EC 3.1.1.5
   H2O + 1-hexadec-9-enoyl-sn-glycerol 3-phosphate <=> 2 H+ + Glycerol-3-phosphate + hexadecenoate  (cytosol)
   Genes: SCIP_RS07155

24. Lysophospholipase L1 (2-acylglycerophosphotidate, n-C14:0) (periplasm) (rxn08797_c0), EC 3.1.1.5
   H2O + 1-tetradecanoyl-sn-glycerol 3-phosphate <=> H+ + Glycerol-3-phosphate + Myristic acid  (cytosol)
   Genes: SCIP_RS07155

25. Phosphatidylglycerol synthase (n-C12:0) (rxn09108_c0), EC 2.7.8.5
   Glycerol-3-phosphate + CDP-1,2-didodecanoylglycerol <=> CMP + Phosphatidylglycerophosphate didodecanoyl  (cytosol)
   Genes: SCIP_RS03660 and SCIP_RS03435 and SCIP_RS04000

26. Phosphatidylglycerol synthase (n-C16:1) (rxn09112_c0), EC 2.7.8.5
   Glycerol-3-phosphate + CDP-1,2-dihexadec-9-enoylglycerol <=> CMP + Phosphatidylglycerophosphate dihexadec-9-enoyl  (cytosol)
   Genes: SCIP_RS03660 and SCIP_RS04000 and SCIP_RS03435

27. CDPglycerol phosphoglycerohydrolase (rxn00620_c0), EC 3.6.1.16
   CMP + 2 H+ + Glycerol-3-phosphate => H2O + CDPglycerol  (cytosol)

28. sn-Glycero-3-phosphoethanolamine glycerophosphohydrolase (rxn01073_c0), EC 3.1.4.2, 3.1.4.46
   H+ + Glycerol-3-phosphate + Aminoethanol => H2O + Glycerophosphoethanolamine  (cytosol)

29. Lysophospholipase L2 (2-acylglycerophosphoethanolamine, n-C18:1) (rxn08844_c0), EC 3.1.1.5
   H2O + 2-Acyl-sn-glycero-3-phosphoethanolamine octadec-11-enoyl <=> H+ + Glycerophosphoethanolamine + octadecenoate  (cytosol)
   Genes: SCIP_RS07155

30. Lysophospholipase L2 (2-acylglycerophosphoethanolamine, n-C14:0) (rxn08839_c0), EC 3.1.1.5
   H2O + 2-Acyl-sn-glycero-3-phosphoethanolamine tetradecanoyl <=> H+ + Glycerophosphoethanolamine + Myristic acid  (cytosol)
   Genes: SCIP_RS07155

31. Lysophospholipase L2 (2-acylglycerophosphoethanolamine, n-C18:0) (rxn08843_c0), EC 3.1.1.5
   H2O + 2-Acyl-sn-glycero-3-phosphoethanolamine (n-C18:0) <=> H+ + Glycerophosphoethanolamine + ocdca  (cytosol)
   Genes: SCIP_RS07155

32. Lysophospholipase L1 (2-acylglycerophosphoethanolamine, n-C14:0) (periplasm) (rxn08804_c0), EC 3.1.1.5
   H2O + 1-Acyl-sn-glycero-3-phosphoethanolamine tetradecanoyl <=> H+ + Glycerophosphoethanolamine + Myristic acid  (cytosol)
   Genes: SCIP_RS07155

33. Lysophospholipase L1 (2-acylglycerophosphoethanolamine, n-C12:0) (periplasm) (rxn08803_c0), EC 3.1.1.5
   H2O + 1-Acyl-sn-glycero-3-phosphoethanolamine dodecanoyl <=> H+ + Glycerophosphoethanolamine + ddca  (cytosol)
   Genes: SCIP_RS07155

34. Lysophospholipase L1 (2-acylglycerophosphoethanolamine, n-C16:0) (periplasm) (rxn08806_c0), EC 3.1.1.5
   H2O + 1-Acyl-sn-glycero-3-phosphoethanolamine hexadecanoyl <=> H+ + Palmitate + Glycerophosphoethanolamine  (cytosol)
   Genes: SCIP_RS07155

35. Lysophospholipase L1 (2-acylglycerophosphoglycerol, n-C16:0) (periplasm) (rxn08813_c0), EC 3.1.1.5
   H2O + 1-Acyl-sn-glycero-3-phosphoglycerol hexadecanoyl <=> H+ + Palmitate + Glycerophosphoglycerol  (cytosol)
   Genes: SCIP_RS07155

36. Lysophospholipase L2 (2-acylglycerophosphoglycerol, n-C16:0) (rxn08848_c0), EC 3.1.1.5
   H2O + 2-Acyl-sn-glycero-3-phosphoglycerol hexadecanoyl <=> H+ + Palmitate + Glycerophosphoglycerol  (cytosol)
   Genes: SCIP_RS07155

37. Lysophospholipase L1 (2-acylglycerophosphoglycerol, n-C16:1) (periplasm) (rxn08814_c0), EC 3.1.1.5
   H2O + 1-Acyl-sn-glycero-3-phosphoglycerol hexadec-9-enoyl <=> H+ + Glycerophosphoglycerol + hexadecenoate  (cytosol)
   Genes: SCIP_RS07155

38. Lysophospholipase L2 (2-acylglycerophosphoglycerol, n-C12:0) (rxn08845_c0), EC 3.1.1.5
   H2O + 2-Acyl-sn-glycero-3-phosphoglycerol dodecanoyl <=> H+ + ddca + Glycerophosphoglycerol  (cytosol)
   Genes: SCIP_RS07155

39. Lysophospholipase L1 (2-acylglycerophosphoglycerol, n-C12:0) (periplasm) (rxn08810_c0), EC 3.1.1.5
   H2O + 1-Acyl-sn-glycero-3-phosphoglycerol dodecanoyl <=> H+ + ddca + Glycerophosphoglycerol  (cytosol)
   Genes: SCIP_RS07155

40. Lysophospholipase L1 (2-acylglycerophosphoglycerol, n-C18:0) (periplasm) (rxn08815_c0), EC 3.1.1.5
   H2O + 1-Acyl-sn-glycero-3-phosphoglycerol octadecanoyl <=> H+ + ocdca + Glycerophosphoglycerol  (cytosol)
   Genes: SCIP_RS07155

41. Lysophospholipase L2 (2-acylglycerophosphoglycerol, n-C18:0) (rxn08850_c0), EC 3.1.1.5
   H2O + 2-Acyl-sn-glycero-3-phosphoglycerol octadecanoyl <=> H+ + ocdca + Glycerophosphoglycerol  (cytosol)
   Genes: SCIP_RS07155

42. Phospholipase A2 (phosphatidylethanolamine, n-C18:0) (periplasm) (rxn09156_c0), EC 3.1.1.4
   3 H+ + ocdca + L-2-Lysophosphatidylethanolamine => H2O + phosphatidylethanolamine dioctadecanoyl  (cytosol)

43. Lysophospholipase L1 (2-acylglycerophosphoglycerol, n-C14:1) (periplasm) (rxn08812_c0), EC 3.1.1.5
   H2O + 1-Acyl-sn-glycero-3-phosphoglycerol tetradec-7-enoyl <=> H+ + Glycerophosphoglycerol + tetradecenoate  (cytosol)
   Genes: SCIP_RS07155

44. Lysophospholipase L2 (2-acylglycerophosphoglycerol, n-C14:0) (rxn08846_c0), EC 3.1.1.5
   H2O + 2-Acyl-sn-glycero-3-phosphoglycerol tetradecanoyl <=> H+ + Glycerophosphoglycerol + Myristic acid  (cytosol)
   Genes: SCIP_RS07155

45. Lysophospholipase L2 (2-acylglycerophosphoglycerol, n-C18:1) (rxn08851_c0), EC 3.1.1.5
   H2O + 2-Acyl-sn-glycero-3-phosphoglycerol octadec-11-enoyl <=> H+ + Glycerophosphoglycerol + octadecenoate  (cytosol)
   Genes: SCIP_RS07155

46. Lysophospholipase L1 (2-acylglycerophosphoglycerol, n-C14:0) (periplasm) (rxn08811_c0), EC 3.1.1.5
   H2O + 1-Acyl-sn-glycero-3-phosphoglycerol tetradecanoyl <=> H+ + Glycerophosphoglycerol + Myristic acid  (cytosol)
   Genes: SCIP_RS07155

47. Lysophospholipase L1 (2-acylglycerophosphoglycerol, n-C18:1) (periplasm) (rxn08816_c0), EC 3.1.1.5
   H2O + 1-Acyl-sn-glycero-3-phosphoglycerol octadec-11-enoyl <=> H+ + Glycerophosphoglycerol + octadecenoate  (cytosol)
   Genes: SCIP_RS07155

48. Lysophospholipase L2 (2-acylglycerophosphoglycerol, n-C16:1) (rxn08849_c0), EC 3.1.1.5
   H2O + 2-Acyl-sn-glycero-3-phosphoglycerol hexadec-9-enoyl <=> H+ + Glycerophosphoglycerol + hexadecenoate  (cytosol)
   Genes: SCIP_RS07155

49. Lysophospholipase L2 (2-acylglycerophosphoethanolamine, n-C16:1) (rxn08842_c0), EC 3.1.1.5
   H2O + 2-Acyl-sn-glycero-3-phosphoethanolamine hexadec-9-enoyl <=> H+ + Glycerophosphoethanolamine + hexadecenoate  (cytosol)
   Genes: SCIP_RS07155

50. Lysophospholipase L1 (2-acylglycerophosphoethanolamine, n-C14:1) (periplasm) (rxn08805_c0), EC 3.1.1.5
   H2O + 1-Acyl-sn-glycero-3-phosphoethanolamine tetradec-7-enoyl <=> H+ + Glycerophosphoethanolamine + tetradecenoate  (cytosol)
   Genes: SCIP_RS07155

51. 1-tetradecanoyl-sn-glycerol 3-phosphate O-acyltransferase (n-C14:0) (rxn08084_c0), EC 2.3.1.51
   H+ + Myristoyl-ACP + 1-tetradecanoyl-sn-glycerol 3-phosphate => ACP + 1,2-ditetradecanoyl-sn-glycerol 3-phosphate  (cytosol)
   Genes: SCIP_RS05865 and SCIP_RS03930

52. 1-octadecanoyl-sn-glycerol 3-phosphate O-acyltransferase (n-C18:0) (rxn08088_c0), EC 2.3.1.51
   2 H+ + Octadecanoyl-ACP + 1-octadecanoyl-sn-glycerol 3-phosphate <=> ACP + 1,2-dioctadecanoyl-sn-glycerol 3-phosphate  (cytosol)
   Genes: SCIP_RS05865 and SCIP_RS03930

53. CDP-diacylglycerol synthetase (n-C18:0) (rxn08311_c0), EC 2.7.7.41
   CTP + 1,2-dioctadecanoyl-sn-glycerol 3-phosphate <=> PPi + H+ + CDP-1,2-dioctadecanoylglycerol  (cytosol)
   Genes: SCIP_RS03680

54. Phosphatidate phosphatase (n-C18:0) (rxn09067_c0), EC 3.1.3.4
   H2O + 1,2-dioctadecanoyl-sn-glycerol 3-phosphate => Phosphate + H+ + 1,2-Diacyl-sn-glycerol dioctadecanoyl  (cytosol)

55. CDP-diacylglycerol synthetase (n-C14:0) (rxn08307_c0), EC 2.7.7.41
   CTP + 1,2-ditetradecanoyl-sn-glycerol 3-phosphate <=> PPi + H+ + CDP-1,2-ditetradecanoylglycerol  (cytosol)
   Genes: SCIP_RS03680

56. 1-tetradecanoyl-sn-glycerol 3-phosphate O-acyltransferase (n-C12:0) (rxn08083_c0), EC 2.3.1.51
   H+ + Dodecanoyl-ACP + 1-dodecanoyl-sn-glycerol 3-phosphate => ACP + 1,2-didodecanoyl-sn-glycerol 3-phosphate  (cytosol)
   Genes: SCIP_RS05865 and SCIP_RS03930

57. CDP-diacylglycerol synthetase (n-C12:0) (rxn08306_c0), EC 2.7.7.41
   CTP + 1,2-didodecanoyl-sn-glycerol 3-phosphate <=> PPi + H+ + CDP-1,2-didodecanoylglycerol  (cytosol)
   Genes: SCIP_RS03680

58. 1-hexadecanoyl-sn-glycerol 3-phosphate O-acyltransferase (n-C16:0) (rxn08086_c0), EC 2.3.1.51
   H+ + Palmitoyl-ACP + 1-hexadecanoyl-sn-glycerol 3-phosphate => ACP + 1,2-dihexadecanoyl-sn-glycerol 3-phosphate  (cytosol)
   Genes: SCIP_RS05865 and SCIP_RS03930

59. CDP-diacylglycerol synthetase (n-C16:0) (rxn08309_c0), EC 2.7.7.41
   CTP + 1,2-dihexadecanoyl-sn-glycerol 3-phosphate <=> PPi + H+ + CDP-1,2-dihexadecanoylglycerol  (cytosol)
   Genes: SCIP_RS03680

60. Lysophospholipase L1 (2-acylglycerophosphotidate, n-C14:1) (periplasm) (rxn08798_c0), EC 3.1.1.5
   H2O + 1-tetradec-7-enoyl-sn-glycerol 3-phosphate => 2 H+ + Glycerol-3-phosphate + tetradecenoate  (cytosol)
   Genes: SCIP_RS07155

61. 1-tetradec-7-enoyl-sn-glycerol 3-phosphate O-acyltransferase (n-C14:1) (rxn08085_c0), EC 2.3.1.51
   H+ + Tetradecenoyl-ACP + 1-tetradec-7-enoyl-sn-glycerol 3-phosphate => ACP + 1,2-ditetradec-7-enoyl-sn-glycerol 3-phosphate  (cytosol)
   Genes: SCIP_RS05865 and SCIP_RS03930

62. CDP-diacylglycerol synthetase (n-C14:1) (rxn08308_c0), EC 2.7.7.41
   CTP + 1,2-ditetradec-7-enoyl-sn-glycerol 3-phosphate <=> PPi + H+ + CDP-1,2-ditetradec-7-enoylglycerol  (cytosol)
   Genes: SCIP_RS03680

63. Lysophospholipase L2 (2-acylglycerophosphoglycerol, n-C14:1) (rxn08847_c0), EC 3.1.1.5
   H2O + 2-Acyl-sn-glycero-3-phosphoglycerol tetradec-7-enoyl => H+ + Glycerophosphoglycerol + tetradecenoate  (cytosol)
   Genes: SCIP_RS07155

64. 1-octadec-7-enoyl-sn-glycerol 3-phosphate O-acyltransferase (n-C18:1) (rxn08089_c0), EC 2.3.1.51
   H+ + Octadecenoyl-ACP + 1-octadec-11-enoyl-sn-glycerol 3-phosphate => ACP + 1,2-dioctadec-11-enoyl-sn-glycerol 3-phosphate  (cytosol)
   Genes: SCIP_RS05865 and SCIP_RS03930

65. CDP-diacylglycerol synthetase (n-C18:1) (rxn08312_c0), EC 2.7.7.41
   CTP + 1,2-dioctadec-11-enoyl-sn-glycerol 3-phosphate <=> PPi + H+ + CDP-1,2-dioctadec-11-enoylglycerol  (cytosol)
   Genes: SCIP_RS03680

66. Lysophospholipase L2 (2-acylglycerophosphoethanolamine, n-C14:1) (rxn08840_c0), EC 3.1.1.5
   H2O + 2-Acyl-sn-glycero-3-phosphoethanolamine tetradec-7-enoyl => H+ + Glycerophosphoethanolamine + tetradecenoate  (cytosol)
   Genes: SCIP_RS07155

67. 1-hexadec-7-enoyl-sn-glycerol 3-phosphate O-acyltransferase (n-C16:1) (rxn08087_c0), EC 2.3.1.51
   H+ + Hexadecenoyl-ACP + 1-hexadec-9-enoyl-sn-glycerol 3-phosphate => ACP + 1,2-dihexadec-9-enoyl-sn-glycerol 3-phosphate  (cytosol)
   Genes: SCIP_RS05865 and SCIP_RS03930

68. CDP-diacylglycerol synthetase (n-C16:1) (rxn08310_c0), EC 2.7.7.41
   CTP + 1,2-dihexadec-9-enoyl-sn-glycerol 3-phosphate <=> PPi + H+ + CDP-1,2-dihexadec-9-enoylglycerol  (cytosol)
   Genes: SCIP_RS03680

69. Lysophospholipase L1 (2-acylglycerophosphoethanolamine, n-C18:0) (periplasm) (rxn08808_c0), EC 3.1.1.5
   H2O + H+ + L-2-Lysophosphatidylethanolamine => Glycerophosphoethanolamine + ocdca  (cytosol)
   Genes: SCIP_RS07155

70. Lysophospholipase L2 (2-acylglycerophosphotidate, n-C14:1) (rxn08819_c0), EC 3.1.1.5
   H2O + 2-tetradec-7-enoyl-sn-glycerol 3-phosphate => 2 H+ + Glycerol-3-phosphate + tetradecenoate  (cytosol)
   Genes: SCIP_RS07155

Genes: SCIP_RS07155, SCIP_RS05865, SCIP_RS03930, SCIP_RS03680, SCIP_RS05860, SCIP_RS03660, SCIP_RS04000, SCIP_RS03435